One subsystem of Seed292415_3_SEED_model (MedicineAndTheMicrobiome/AnalysisTools), a genome-scale metabolic model of Thiobacillus denitrificans ATCC 25259: 30 reactions and 23 genes.
The model file names no subsystems; reactions are grouped by the subsystem or pathway that their identifiers have in BiGG, VMH, KEGG or MetaCyc, so a group may be only a fragment of its pathway.

1. (S)-4-Amino-5-oxopentanoate 4,5-aminomutase, EC 5.4.3.8
   5-Aminolevulinate <-> L-Glutamate1-semialdehyde  (cytosol)
   Genes: 0000000.0.peg.2630

2. L-glutamate-semialdehyde: NADP+, EC 1.2.1.70
   H+ + L-Glutamyl-tRNA-Glu + NADPH <-> NADP + tRNA-Glu + L-Glutamate1-semialdehyde  (cytosol)
   Genes: 0000000.0.peg.2565

3. L-Glutamate:tRNA(Glu) ligase (AMP-forming), EC 6.1.1.24
   H+ + ATP + tRNA-Glu + L-Glutamate -> AMP + L-Glutamyl-tRNA-Glu + PPi  (cytosol)
   Genes: 0000000.0.peg.1831

4. Nicotinate-nucleotide:dimethylbenzimidazole, EC 2.4.2.21
   Dimethylbenzimidazole + Nicotinate ribonucleotide <-> H+ + Niacin + alpha-Ribazole 5'-phosphate  (cytosol)
   Genes: 0000000.0.peg.2787

5. alpha-ribazole 5-phosphate phosphatase, EC 3.1.3.73
   H2O + alpha-Ribazole 5'-phosphate -> H+ + alpha-Ribazole + Phosphate  (cytosol)
   Genes: 0000000.0.peg.1121 or 0000000.0.peg.2786

6. Adenosylcobalamin 5'-phosphate synthase, EC 2.7.8.26
   Adenosylcobinamide-GDP + alpha-Ribazole <-> GMP + Calomide  (cytosol)
   Genes: 0000000.0.peg.2785

7. cob(I)alamin adenosyltransferase, EC 2.5.1.17
   ATP + Cbl <-> Triphosphate + Calomide  (cytosol)
   Genes: 0000000.0.peg.2793

8. ATP:cob(I)yrinic acid-a,c-diamide Cobeta-adenosyltransferase, EC 2.5.1.17
   ATP + Cob(I)yrinate diamide <-> Adenosyl cobyrinate diamide + Triphosphate  (cytosol)
   Genes: 0000000.0.peg.2793

9. ATP:cobinamide Cobeta-adenosyltransferase, EC 2.5.1.17
   ATP + Cobinamide <-> Adenosyl cobinamide + Triphosphate  (cytosol)
   Genes: 0000000.0.peg.2793

10. rxn04413, EC 2.7.1.156
   Adenosyl cobinamide + GTP <-> H+ + Adenosyl cobinamide phosphate + GDP  (cytosol)
   Genes: 0000000.0.peg.2788

11. Adenosyl cobinamide phosphate guanyltransferase, EC 2.7.7.62
   H+ + Adenosyl cobinamide phosphate + GTP <-> Adenosylcobinamide-GDP + PPi  (cytosol)
   Genes: 0000000.0.peg.2788

12. adenosylcobyric acid:(R)-1-aminopropan-2-yl phosphate ligase, EC 6.3.1.10
   ATP + Adenosylcobyric acid + (R)-1-Aminopropan-2-yl phosphate <-> 2 H+ + Phosphate + Adenosyl cobinamide phosphate + ADP  (cytosol)
   Genes: 0000000.0.peg.2791

13. Adenosyl cobinamide kinase, EC 2.7.1.156
   ATP + Adenosyl cobinamide <-> H+ + Adenosyl cobinamide phosphate + ADP  (cytosol)
   Genes: 0000000.0.peg.2788

14. adenosylcobyric acid:(R)-1-aminopropan-2-ol ligase (ADP-forming), EC 6.3.1.10
   ATP + Adenosylcobyric acid + 1-Aminopropan-2-ol <-> H+ + Phosphate + Adenosyl cobinamide + ADP  (cytosol)
   Genes: 0000000.0.peg.2791

15. adenosylcobyric acid synthase (glutamine-hydrolysing), EC 6.3.5.10
   4 ATP + 4 H2O + Adenosyl cobyrinate diamide + 4 L-Glutamine <-> 4 H+ + Adenosylcobyric acid + 4 Phosphate + 4 L-Glutamate + 4 ADP  (cytosol)
   Genes: 0000000.0.peg.2789

16. Uroporphyrinogen I carboxy-lyase, EC 4.1.1.37
   4 H+ + UroporphyrinogenI <-> CoproporphyrinogenI + 4 CO2  (cytosol)
   Genes: 0000000.0.peg.2397

17. L-threonine-O-3-phosphate carboxy-lyase, EC 4.1.1.81
   H+ + L-Threonine phosphate -> CO2 + (R)-1-Aminopropan-2-yl phosphate  (cytosol)
   Genes: 0000000.0.peg.2790

18. cob(II)yrinic acid-a,c-diamide:FMN oxidoreductase, EC 1.16.8.1
   2 Cob(II)yrinate diamide + FMNH2 <-> 2 H+ + FMN + 2 Cob(I)yrinate diamide  (cytosol)
   Genes: 0000000.0.peg.2792

19. S-Adenosyl-L-methionine:uroporphyrin-III C-methyltransferase, EC 4.99.1.4
   2 H+ + Siroheme <-> Sirohydrochlorin + Fe2+  (cytosol)
   Genes: 0000000.0.peg.2544

20. S-Adenosyl-L-methionine:uroporphyrin-III C-methyltransferase, EC 1.3.1.76
   NAD + Precorrin 2 <-> H+ + NADH + Sirohydrochlorin  (cytosol)
   Genes: 0000000.0.peg.2544

21. Protoporphyrin ferro-lyase, EC 4.99.1.1
   Fe2+ + Protoporphyrin <-> Heme + 2 H+  (cytosol)
   Genes: 0000000.0.peg.2173

22. Heme O synthase, EC 2.5.1.-
   Heme + H2O + Farnesyldiphosphate <-> PPi + hemeO  (cytosol)
   Genes: 0000000.0.peg.602

23. 5-Aminolevulinate hydro-lyase(adding 5-aminolevulinate and, EC 4.2.1.24
   2 5-Aminolevulinate -> H+ + 2 H2O + Porphobilinogen  (cytosol)
   Genes: 0000000.0.peg.138

24. Porphobilinogen ammonia-lyase (polymerizing), EC 4.3.1.8
   H2O + 4 Porphobilinogen -> 4 NH3 + Hydroxymethylbilane  (cytosol)
   Genes: 0000000.0.peg.2641

25. Hydroxymethylbilane hydro-lyase(cyclizing), EC 4.2.1.75
   Hydroxymethylbilane <-> UroporphyrinogenIII + H2O  (cytosol)
   Genes: 0000000.0.peg.2640

26. S-Adenosyl-L-methionine:uroporphyrin-III C-methyltransferase, EC 2.1.1.107
   UroporphyrinogenIII + 2 S-Adenosyl-L-methionine <-> 2 H+ + 2 S-Adenosyl-homocysteine + Precorrin 2  (cytosol)
   Genes: 0000000.0.peg.2544

27. Uroporphyrinogen-III carboxy-lyase, EC 4.1.1.37
   UroporphyrinogenIII + 4 H+ <-> CoproporphyrinogenIII + 4 CO2  (cytosol)
   Genes: 0000000.0.peg.2397

28. coproporphyrinogen-III:S-adenosyl-L-methionine, EC 1.3.99.22
   CoproporphyrinogenIII + 2 S-Adenosyl-L-methionine <-> 2 5'-Deoxyadenosine + 2 L-Methionine + 2 CO2 + ProtoporphyrinogenIX  (cytosol)
   Genes: 0000000.0.peg.521

29. Protoporphyrinogen-IX:oxygen oxidoreductase, EC 1.3.3.4
   3 O2 + 2 ProtoporphyrinogenIX <-> 6 H2O + 2 Protoporphyrin  (cytosol)
   Genes: 0000000.0.peg.0

30. Coproporphyrinogen:oxygen oxidoreductase(decarboxylating), EC 1.3.3.3
   2 H+ + CoproporphyrinogenIII + O2 <-> 2 H2O + 2 CO2 + ProtoporphyrinogenIX  (cytosol)
   Genes: 0000000.0.peg.2534

Genes: 0000000.0.peg.0, 0000000.0.peg.2630, 0000000.0.peg.521, 0000000.0.peg.2173, 0000000.0.peg.2544, 0000000.0.peg.1831, 0000000.0.peg.2565, 0000000.0.peg.2787, 0000000.0.peg.2793, 0000000.0.peg.2534, 0000000.0.peg.2397, 0000000.0.peg.2641, 0000000.0.peg.2789, 0000000.0.peg.2790, 0000000.0.peg.2788, 0000000.0.peg.2792, 0000000.0.peg.2640, 0000000.0.peg.1121, 0000000.0.peg.2786, 0000000.0.peg.138, 0000000.0.peg.2791, 0000000.0.peg.2785, 0000000.0.peg.602

Subsystem: Porphyrin and chlorophyll metabolism